A KEGG organism pathway
Organism: Acidithiobacillus sp. M4-SHS-6 (Prokaryotes > Bacteria > other Pseudomonadota > Acidithiobacillus)
Projected from a reference pathway through KEGG orthologs, so not all of it need apply to this organism.
Only part of this genome's gene assignments is listed here.

Reactions:
dTDP-glucose => dTDP-4-oxo-6-deoxy-D-glucose. dTDP-glucose <=> dTDP-4-oxo-6-deoxy-D-glucose + H2O (R06513, EC 4.2.1.46). Catalysed by dTDP-glucose 4,6-dehydratase: rfbB (ACJU26_02055).
dTDP-4-dehydro-beta-L-rhamnose => dTDP-L-rhamnose. dTDP-L-rhamnose + NADP+ <=> dTDP-4-dehydro-beta-L-rhamnose + NADPH + H+ (R02777, EC 1.1.1.133). Catalysed by dTDP-4-dehydrorhamnose reductase: rfbD (ACJU26_02060).

The pathway described above: Polyketide sugar unit biosynthesis - Acidithiobacillus sp. M4-SHS-6
KEGG pathway acms00523
Class: Metabolism > Metabolism of terpenoids and polyketides
